Lipopolysaccharide biosynthesis in Wolinella succinogenes DSM 1740
Subsystem of 273121.8 (emmamglass/PATHGENN), a genome-scale metabolic model of Wolinella succinogenes DSM 1740. It holds 20 reactions and 22 genes.
The model file names no subsystems; reactions are grouped by the subsystem or pathway that their identifiers have in BiGG, VMH, KEGG or MetaCyc, so a group may be only a fragment of its pathway.
The model names genes by KEGG entries, such as wsu:WS0681. These are probably homologs, not this organism's own genes.

1. sedoheptulose 7-phosphate isomerase (rxn13947_c), EC 5.3.1.28
   Sedoheptulose7-phosphate ⇌ D-Glycero-D-manno-heptose7-phosphate  (cytosol)
   Genes: wsu:WS0681

2. D-glycero-D-manno-heptose 7-phosphate kinase (rxn13941_c), EC 2.7.1.167
   ATP + D-Glycero-D-manno-heptose7-phosphate ⇌ ADP + H+ + D-Glycero-D-manno-heptose1-7-bisphosphate  (cytosol)
   Genes: wsu:WS0680

3. D-Glycero-Beta-D-Manno-Heptose 1,7-Bisphosphate 7-Phosphohydrolase (rxn03919_c), EC 3.1.3.82
   D-Glycero-D-manno-heptose1-7-bisphosphate + H2O ⇌ D-Glycero-D-manno-heptose1-phosphate + Phosphate  (cytosol)
   Genes: wsu:WS0678

4. D-glycero-D-manno-hepose 1-phosphate adenyltransferase (rxn13940_c), EC 2.7.7.70
   ATP + D-Glycero-D-manno-heptose1-phosphate → ADP-D-glycero-D-manno-heptose + PPi  (cytosol)
   Genes: wsu:WS0680

5. ADP-D-glycero-D-manno-heptose 6-epimerase (rxn03511_c), EC 5.1.3.20
   ADP-D-glycero-D-manno-heptose ⇌ ADP-L-glycero-D-manno-heptose  (cytosol)
   Genes: wsu:WS0679

6. D-glycero-alpha-D-manno-heptose 7-phosphate aldose-ketose-isomerase (rxn16611_c), EC 5.3.1.28
   Sedoheptulose7-phosphate ⇌ (5R)-5-[(1R)-1-hydroxy-2-(phosphonatooxy)ethyl]-alpha-D-lyxopyranose  (cytosol)
   Genes: wsu:WS0681

7. 2-Dehydro-3-deoxy-D-octonate-8-phosphate (rxn32365_c), EC 2.5.1.55, 4.1.2.16
   D-Arabinose5-phosphate + H2O + Phosphoenolpyruvate → Phosphate + 3-Deoxy-D-manno-octulosonate8-phosphate  (cytosol)
   Genes: wsu:WS0294

8. 3-Deoxy-Manno-Octulosonate-8-Phosphatase (rxn32076_c), EC 3.1.3.45
   3-Deoxy-D-manno-octulosonate8-phosphate + H2O → KDO + Phosphate  (cytosol)
   Genes: era:ERE_05920 or wsu:WS2069

9. CTP:3-deoxy-D-manno-octulosonate cytidylyltransferase (rxn02405_c), EC 2.7.7.38
   CTP + KDO → CMP-KDO + PPi + H+  (cytosol)
   Genes: lyj:FKV23_08795 or wsu:WS1917

10. Cmp-3-Deoxy-D-Manno-Oct-2-Ulosonate:(Kdo)-Lipid Iva 3-Deoxy-D-Manno-Oct-2-Ulosonate Transferase (rxn03439_c), EC 2.4.99.13
   KDO-lipid IV(A) + CMP-KDO ⇌ kdo2-lipid iva + CMP + H+  (cytosol)
   Genes: hor:Hore_18890 or ssam:E3D00_08840 or wsu:WS2116 or hhl:Halha_2401

11. LAUROYLACYLTRAN-RXN (rxn20026_c), EC 2.3.1.-, 2.3.1.241
   kdo2-lipid iva + Dodecanoyl-ACP ⇌ Lauroyl-KDO2-lipid IV(A) + ACP  (cytosol)
   Genes: wsu:WS1908

12. (R)-3-Hydroxytetradecanoly-[Acyl-Carrier-Protein]:Udp-N-Acetyl-Glucosamine 3-O-(3-Hydroxytetradecanoyl)Transferase (rxn06729_c), EC 2.3.1.129
   UDP-N-acetylglucosamine + H+ + HMA ⇌ UDP-3-O-(beta-hydroxymyristoyl)-N-acetylglucosamine + ACP  (cytosol)
   Genes: wsu:WS0059

13. LpxC deacetylase (rxn31098_c), EC 3.5.1.108
   UDP-3-O-(beta-hydroxymyristoyl)-N-acetylglucosamine + H2O ⇌ UDP-3-O-(beta-hydroxymyristoyl)-D-glucosamine + Acetate  (cytosol)
   Genes: wsu:WS2013

14. (3R)-3-Hydroxymyristoyl-[Acyl-Carrier Protein]:Udp-3-O-[(3R)-3-Hydroxymyristoyl]-Alpha-D-Glucosamine N-Acetyltransferase (rxn06723_c), EC 2.3.1.191
   UDP-2,3-bis(3-hydroxytetradecanoyl)glucosamine + ACP ⇌ UDP-3-O-(beta-hydroxymyristoyl)-D-glucosamine + HMA  (cytosol)
   Genes: wsu:WS0101

15. Cmp-3-Deoxy-D-Manno-Oct-2-Ulosonate:Lipid Iva 3-Deoxy-D-Manno-Oct-2-Ulosonate Transferase (rxn03182_c), EC 2.4.99.12
   Lipid IV(A) + CMP-KDO ⇌ KDO-lipid IV(A) + CMP + H+  (cytosol)
   Genes: hor:Hore_18890 or ssam:E3D00_08840 or wsu:WS2116 or hhl:Halha_2401

16. Atp:(Kdo)-Lipid Iva 3-Deoxy-Alpha-D-Manno-Oct-2-Ulopyranose 4-Phosphotransferase (rxn21639_c), EC 2.7.1.166
   ATP + KDO-lipid IV(A) ⇌ 4-O-Phospho-alpha-Kdo-(2->6)-lipid IVA + ADP + H+  (cytosol)
   Genes: pspo:PSPO_a0739

17. D-Glycero-Alpha-D-Manno-Heptose 1,7-Bisphosphate 7-Phosphohydrolase (rxn16613_c), EC 3.1.3.83
   (5R)-5-[(1R)-1-hydroxy-2-(phosphonatooxy)ethyl]-1-O-phosphonato-alpha-D-lyxopyranose + H2O ⇌ 1-O-phosphonato-D-glycero-alpha-D-manno-heptopyranose + Phosphate  (cytosol)
   Genes: wsu:WS0678

18. Udp-2,3-Diacylglucosamine Pyrophosphatase (rxn20046_c), EC 3.6.1.54
   H2O + UDP-2,3-bis(3-hydroxytetradecanoyl)glucosamine → 2 H+ + UMP + Lipid X  (cytosol)
   Genes: wsu:WS2085 or pvi:Cvib_0306

19. Udp-2,3-Bis(3-Hydroxytetradecanoyl)Glucosamine:2,3-Bis-(3-Hydroxytetradecanoyl)-Alpha-D-Glucosaminyl-1-Phosphate 2,3-Bis(3-Hydroxytetradecanoyl)-Glucosaminyltransferase (rxn03159_c), EC 2.4.1.182
   UDP-2,3-bis(3-hydroxytetradecanoyl)glucosamine + Lipid X ⇌ Lipid A disaccharide + UDP  (cytosol)
   Genes: wsu:WS0798

20. Lipid-A 4'-Kinase (rxn27286_c), EC 2.7.1.130
   ATP + Lipid A disaccharide ⇌ ADP + H+ + Lipid IV(A)  (cytosol)
   Genes: wsu:WS0204